Taurine and hypotaurine metabolism in Propionibacterium freudenreichii subsp. shermanii (strain ATCC 9614 / CIP 103027 / CIRM-BIA1)
Subsystem of Path2Models BMID000000141126, a genome-scale metabolic model of Propionibacterium freudenreichii subsp. shermanii (strain ATCC 9614 / CIP 103027 / CIRM-BIA1). It holds 6 reactions and 8 genes.
The model assigns no subsystems; reactions are grouped by the KEGG pathway of their KEGG reaction, so a group may be only a fragment of its pathway. Arrows are two-way because the pipeline did not curate directions.

1. L-Alanine:NAD+ oxidoreductase (deaminating), EC 1.4.1.1
   H2O + L-alanine zwitterion + NAD(+) ⇌ H(+) + NADH(2-) + NH4(+) + pyruvate  (intracellular)
   Genes: PFREUD_00370 or PFREUD_14000
   KEGG R00396

2. L-glutamate:NAD+ oxidoreductase (deaminating), EC 1.4.1.2, 1.4.1.3, 1.4.1.4
   H2O + NAD(+) + L-glutamate ⇌ H(+) + NADH(2-) + NH4(+) + 2-oxoglutarate  (intracellular)
   Genes: PFREUD_17610 or PFREUD_11850 or PFREUD_11860
   KEGG R00243

3. acetyl-CoA:phosphate acetyltransferase, EC 2.3.1.8
   CoA + acetyl phosphate(2-) ⇌ acetyl-CoA(4-) + phosphate  (intracellular)
   Genes: PFREUD_00700
   KEGG R00230

4. 3-Sulfo-L-alanine carboxy-lyase (taurine-forming), EC 4.1.1.-, 4.1.1.15, 4.1.1.29
   H(+) + L-cysteate(1-) ⇌ CO(2) + taurine  (intracellular)
   Genes: PFREUD_23230
   KEGG R01682

5. 3-Sulfino-L-alanine carboxy-lyase, EC 4.1.1.15, 4.1.1.29
   H(+) + 3-sulfino-L-alanine ⇌ CO(2) + hypotaurine zwitterion  (intracellular)
   Genes: PFREUD_23230
   KEGG R02466

6. ATP:acetate phosphotransferase, EC 2.7.2.1, 2.7.2.15
   acetyl phosphate(2-) + ADP ⇌ acetate + ATP  (intracellular)
   Genes: PFREUD_00690
   KEGG R00315